AGORA2 Acinetobacter baumannii AB 909 05: Histidine metabolism
Organism: Acinetobacter baumannii AB 909 05
17 reactions and 22 genes.

reaction | equation | compartment | EC | gene rule | PMID
ATPPRT: ATP phosphoribosyltransferase | ATP + 5-Phospho-alpha-D-ribose 1-diphosphate → Diphosphate + 1-(5-Phosphoribosyl)-ATP | cytosol | 2.4.2.17 | 1221271.3.3534_2.peg | -
PRATPP: phosphoribosyl-ATP pyrophosphatase | H2O + 1-(5-Phosphoribosyl)-ATP → H+ + Diphosphate + 1-(5-Phosphoribosyl)-AMP | cytosol | 3.6.1.31 | 1221271.3.472_5_4.peg | -
PRAMPC: phosphoribosyl-AMP cyclohydrolase | H2O + 1-(5-Phosphoribosyl)-AMP → 1-(5-Phosphoribosyl)-5-[(5-phosphoribosylamino)methylideneamino]imidazole-4-carboxamide | cytosol | 3.5.4.19 | 1221271.3.472_5_4.peg | -
PRMICI: 1-(5-phosphoribosyl)-5-[(5-phosphoribosylamino)methylideneamino)imidazole-4-carboxamide isomerase | 1-(5-Phosphoribosyl)-5-[(5-phosphoribosylamino)methylideneamino]imidazole-4-carboxamide ⇌ 5-[(5-phospho-1-deoxyribulos-1-ylamino)methylideneamino]-1-(5-phosphoribosyl)imidazole-4-carboxamide | cytosol | 5.3.1.16 | 1221271.3.3131_6.peg | -
IG3PS: Imidazole-glycerol-3-phosphate synthase | L-glutamine + 5-[(5-phospho-1-deoxyribulos-1-ylamino)methylideneamino]-1-(5-phosphoribosyl)imidazole-4-carboxamide → 5-Amino-1-(5-Phospho-D-ribosyl)imidazole-4-carboxamide + D-erythro-1-(Imidazol-4-yl)glycerol 3-phosphate + L-glutamate + H+ | cytosol | 2.4.2.- | 1221271.3.3128_7.peg | -
IGPDH: imidazoleglycerol-phosphate dehydratase | D-erythro-1-(Imidazol-4-yl)glycerol 3-phosphate → H2O + 3-(Imidazol-4-yl)-2-oxopropyl phosphate | cytosol | 4.2.1.19 | 1221271.3.3127_8.peg | -
HSTPTr: Histidinol-phosphate aminotransferase (EC 2.6.1.9) | 2-Oxoglutarate + L-Histidinol phosphate ⇌ L-glutamate + 3-(Imidazol-4-yl)-2-oxopropyl phosphate | cytosol | 2.6.1.9 | 1221271.3.395_9.peg | -
HISTP: histidinol-phosphatase | H2O + L-Histidinol phosphate → L-Histidinol + phosphate | cytosol | 3.1.3.15 | - | -
HISTD: histidinol dehydrogenase | H2O + L-Histidinol + 2 NAD+ → 3 H+ + L-histidine + 2 NADH | cytosol | 1.1.1.23 | 1221271.3.396_15.peg | -
HISD: Histidase | L-histidine → Ammonium + Urocanate | cytosol | 4.3.1.3 | B767_RS0113130 | -
URCN: Urocanase | H2O + Urocanate → 4-Imidazolone-5-propanoate | cytosol | 4.2.1.49 | B767_RS0113135 | -
IZPN: Imidazolonepropionase | 4-Imidazolone-5-propanoate + H2O → N-Formimidoyl-L-glutamate + H+ | cytosol | 3.5.2.7 | B767_RS0113120 | -
FGLU: formimidoylglutamase | N-Formimidoyl-L-glutamate + H2O + H+ → Formamide + L-glutamate | cytosol | 3.5.3.8 | B767_RS0113115 | -
HISTDOX: L-histidinol:NAD+ oxidoreductase | L-Histidinol + NAD+ ⇌ H+ + L-Histidinal + NADH | cytosol | - | B767_RS0102100 | -
HISTLOX: L-histidinal:NAD+ oxidoreductase | H2O + L-Histidinal + NAD+ → 2 H+ + L-histidine + NADH | cytosol | - | B767_RS0102100 | -
IMACTD: Imidazole Acetaldeyde Dehydrogenase | H2O + imidazole-4-acetaldehyde + NAD+ → 2 H+ + imidazol-4-ylacetate + NADH | cytosol | 1.2.1.3 | B767_RS0105120 or B767_RS0118835 or B767_RS0105360 or B767_RS0102430 or B767_RS0118110 or B767_RS0107655 | -
INHINDH: iad[c] amidohydrolase | H2O + Indole-3-acetamide → indole-3-acetate + Ammonium | cytosol | 3.5.1.4 | B767_RS0118325 or B767_RS0114690 or B767_RS0109435 or B767_RS0104785 | -